One subsystem of Lactobacillus collinoides DSM 20515 = JCM 1123 (Tjmoutinho/Lactobacillus), a genome-scale metabolic model of Secundilactobacillus collinoides DSM 20515 = JCM 1123: 7 reactions and 6 genes.
The model file names no subsystems; reactions are grouped by the subsystem or pathway that their identifiers have in BiGG, VMH, KEGG or MetaCyc, so a group may be only a fragment of its pathway.

1. acetyl-CoA:3-methyl-2-oxobutanoate C-acetyltransferase (thioester-hydrolysing, carboxymethyl-forming), EC 2.3.3.13, 4.1.3.12
   H2O + Acetyl-CoA + 3-Methyl-2-oxobutanoate -> CoA + H+ + 2-Isopropylmalate  (cytosol)
   Genes: 1423733_._3_._peg_._1996

2. 2-Isopropylmalate hydro-lyase, EC 4.2.1.33
   2-Isopropylmalate <-> H2O + 2-Isopropylmaleate  (cytosol)
   Genes: 1423733_._3_._peg_._1991 or (1423733_._3_._peg_._1992 or 1423733_._3_._peg_._1993) or ((1423733_._3_._peg_._1992 or 1423733_._3_._peg_._1993) and 1423733_._3_._peg_._1991)

3. 3-Isopropylmalate hydro-lyase, EC 4.2.1.33
   3-Isopropylmalate <-> H2O + 2-Isopropylmaleate  (cytosol)
   Genes: 1423733_._3_._peg_._1991 or (1423733_._3_._peg_._1992 or 1423733_._3_._peg_._1993) or ((1423733_._3_._peg_._1992 or 1423733_._3_._peg_._1993) and 1423733_._3_._peg_._1991)

4. 3-Isopropylmalate:NAD+ oxidoreductase, EC 1.1.1.85
   NAD + 3-Isopropylmalate <-> NADH + H+ + 2-isopropyl-3-oxosuccinate  (cytosol)
   Genes: 1423733_._3_._peg_._1994 or 1423733_._3_._peg_._1994

5. 2-Oxo-4-methyl-3-carboxypentanoate decarboxylation
   H+ + 2-isopropyl-3-oxosuccinate -> CO2 + 4MOP  (cytosol)
   Genes: 1423733_._3_._peg_._1994

6. (R)-2,3-Dihydroxy-3-methylpentanoate hydro-lyase, EC 4.2.1.9
   2,3-Dihydroxy-3-methylvalerate -> H2O + 3MOP  (cytosol)
   Genes: 1423733_._3_._peg_._493

7. (2R,3S)-3-methylmalate:NAD+ oxidoreductase, EC 1.1.1.85
   NADH + CO2 + 2-Oxobutyrate <-> NAD + D-erythro-3-Methylmalate  (cytosol)
   Genes: 1423733_._3_._peg_._1994

Genes: 1423733_._3_._peg_._1996, 1423733_._3_._peg_._1991, 1423733_._3_._peg_._1992, 1423733_._3_._peg_._1993, 1423733_._3_._peg_._1994, 1423733_._3_._peg_._493

Subsystem: Valine, leucine and isoleucine biosynthesis